Fatty acid metabolism - Nocardiopsis dassonvillei
KEGG pathway nda01212
Organism: Nocardiopsis dassonvillei (Prokaryotes > Bacteria > Actinomycetota > Nocardiopsis)
Projected from a reference pathway through KEGG orthologs, so not all of it need apply to this organism.
Class: Pathway map

beta-Oxidation (module M00087, partly present)
1. Palmitoyl-CoA => trans-Hexadec-2-enoyl-CoA. Palmitoyl-CoA + FAD <=> trans-Hexadec-2-enoyl-CoA + FADH2 (R01279, EC 1.3.3.6, 1.3.8.7, 1.3.8.8). Catalysed by acyl-CoA oxidase: Ndas_3221; acyl-CoA dehydrogenase: Ndas_1118, Ndas_2921; long-chain-acyl-CoA dehydrogenase: Ndas_4164.
2. trans-Hexadec-2-enoyl-CoA <=> (S)-3-Hydroxyhexadecanoyl-CoA. (S)-3-Hydroxyhexadecanoyl-CoA <=> trans-Hexadec-2-enoyl-CoA + H2O (R04738, EC 4.2.1.17). Catalysed by enoyl-CoA hydratase: Ndas_0254.
3. (S)-3-Hydroxyhexadecanoyl-CoA <=> 3-Oxopalmitoyl-CoA. Reaction R04737. No gene is listed for this step.
4. 3-Oxopalmitoyl-CoA <=> Tetradecanoyl-CoA + Acetyl-CoA. Tetradecanoyl-CoA + Acetyl-CoA <=> CoA + 3-Oxopalmitoyl-CoA (R03991, EC 2.3.1.16). Catalysed by acetyl-CoA acyltransferase: Ndas_4162, Ndas_2836.
5. Tetradecanoyl-CoA => trans-Tetradec-2-enoyl-CoA. Tetradecanoyl-CoA + FAD <=> trans-Tetradec-2-enoyl-CoA + FADH2 (R03990, EC 1.3.3.6, 1.3.8.7, 1.3.8.8). Catalysed by acyl-CoA oxidase: Ndas_3221; acyl-CoA dehydrogenase: Ndas_1118, Ndas_2921; long-chain-acyl-CoA dehydrogenase: Ndas_4164.
6. trans-Tetradec-2-enoyl-CoA <=> (S)-3-Hydroxytetradecanoyl-CoA. (S)-3-Hydroxytetradecanoyl-CoA <=> trans-Tetradec-2-enoyl-CoA + H2O (R04740, EC 4.2.1.17). Catalysed by enoyl-CoA hydratase: Ndas_0254.
7. (S)-3-Hydroxytetradecanoyl-CoA <=> 3-Oxotetradecanoyl-CoA. Reaction R04739. No gene is listed for this step.
8. 3-Oxotetradecanoyl-CoA <=> Lauroyl-CoA + Acetyl-CoA. Lauroyl-CoA + Acetyl-CoA <=> CoA + 3-Oxotetradecanoyl-CoA (R03858, EC 2.3.1.16). Catalysed by acetyl-CoA acyltransferase: Ndas_4162, Ndas_2836.
9. Lauroyl-CoA => 2-trans-Dodecenoyl-CoA. Lauroyl-CoA + FAD <=> 2-trans-Dodecenoyl-CoA + FADH2 (R03857, EC 1.3.3.6, 1.3.8.7, 1.3.8.8). Catalysed by acyl-CoA oxidase: Ndas_3221; acyl-CoA dehydrogenase: Ndas_1118, Ndas_2921; long-chain-acyl-CoA dehydrogenase: Ndas_4164.
10. 2-trans-Dodecenoyl-CoA <=> (S)-3-Hydroxydodecanoyl-CoA. (S)-3-Hydroxydodecanoyl-CoA <=> 2-trans-Dodecenoyl-CoA + H2O (R04170, EC 4.2.1.17). Catalysed by enoyl-CoA hydratase: Ndas_0254.
11. (S)-3-Hydroxydodecanoyl-CoA <=> 3-Oxododecanoyl-CoA. Reaction R04741. No gene is listed for this step.
12. 3-Oxododecanoyl-CoA <=> Decanoyl-CoA + Acetyl-CoA. Decanoyl-CoA + Acetyl-CoA <=> CoA + 3-Oxododecanoyl-CoA (R04742, EC 2.3.1.16). Catalysed by acetyl-CoA acyltransferase: Ndas_4162, Ndas_2836.
13. Decanoyl-CoA => trans-Dec-2-enoyl-CoA. Decanoyl-CoA + FAD <=> trans-Dec-2-enoyl-CoA + FADH2 (R04754, EC 1.3.3.6, 1.3.8.7, 1.3.8.8). Catalysed by acyl-CoA oxidase: Ndas_3221; acyl-CoA dehydrogenase: Ndas_1118, Ndas_2921; long-chain-acyl-CoA dehydrogenase: Ndas_4164.
14. trans-Dec-2-enoyl-CoA <=> (S)-Hydroxydecanoyl-CoA. (S)-Hydroxydecanoyl-CoA <=> trans-Dec-2-enoyl-CoA + H2O (R04744, EC 4.2.1.17). Catalysed by enoyl-CoA hydratase: Ndas_0254.
15. (S)-Hydroxydecanoyl-CoA <=> 3-Oxodecanoyl-CoA. Reaction R04743. No gene is listed for this step.
16. 3-Oxodecanoyl-CoA <=> Octanoyl-CoA + Acetyl-CoA. Octanoyl-CoA + Acetyl-CoA <=> CoA + 3-Oxodecanoyl-CoA (R03778, EC 2.3.1.16). Catalysed by acetyl-CoA acyltransferase: Ndas_4162, Ndas_2836.
17. Octanoyl-CoA => trans-Oct-2-enoyl-CoA. Octanoyl-CoA + FAD <=> trans-Oct-2-enoyl-CoA + FADH2 (R03777, EC 1.3.3.6, 1.3.8.7, 1.3.8.8). Catalysed by acyl-CoA oxidase: Ndas_3221; acyl-CoA dehydrogenase: Ndas_1118, Ndas_2921; long-chain-acyl-CoA dehydrogenase: Ndas_4164.
18. trans-Oct-2-enoyl-CoA <=> (S)-3-Hydroxyoctanoyl-CoA. (S)-3-Hydroxyoctanoyl-CoA <=> trans-Oct-2-enoyl-CoA + H2O (R04746, EC 4.2.1.17). Catalysed by enoyl-CoA hydratase: Ndas_0254.
19. (S)-3-Hydroxyoctanoyl-CoA <=> 3-Oxooctanoyl-CoA. Reaction R04745. No gene is listed for this step.
20. 3-Oxooctanoyl-CoA <=> Hexanoyl-CoA + Acetyl-CoA. Hexanoyl-CoA + Acetyl-CoA <=> CoA + 3-Oxooctanoyl-CoA (R04747, EC 2.3.1.16). Catalysed by acetyl-CoA acyltransferase: Ndas_4162, Ndas_2836.
21. Hexanoyl-CoA => trans-Hex-2-enoyl-CoA. Hexanoyl-CoA + FAD <=> trans-Hex-2-enoyl-CoA + FADH2 (R04751, EC 1.3.3.6, 1.3.8.7, 1.3.8.8). Catalysed by acyl-CoA oxidase: Ndas_3221; acyl-CoA dehydrogenase: Ndas_1118, Ndas_2921; long-chain-acyl-CoA dehydrogenase: Ndas_4164.
22. trans-Hex-2-enoyl-CoA <=> (S)-Hydroxyhexanoyl-CoA. (S)-Hydroxyhexanoyl-CoA <=> trans-Hex-2-enoyl-CoA + H2O (R04749, EC 4.2.1.17). Catalysed by enoyl-CoA hydratase: Ndas_0254.
23. (S)-Hydroxyhexanoyl-CoA <=> 3-Oxohexanoyl-CoA. Reaction R04748. No gene is listed for this step.
24. 3-Oxohexanoyl-CoA <=> Butanoyl-CoA + Acetyl-CoA. Acetyl-CoA + Butanoyl-CoA <=> CoA + 3-Oxohexanoyl-CoA (R01177, EC 2.3.1.16, 2.3.1.9). Catalysed by acetyl-CoA C-acetyltransferase: Ndas_0081, Ndas_0357, Ndas_4162; acetyl-CoA acyltransferase: Ndas_4162, Ndas_2836.
25. Butanoyl-CoA <=> Crotonoyl-CoA. Butanoyl-CoA + FAD <=> FADH2 + Crotonoyl-CoA (R01175, EC 1.3.3.6, 1.3.8.7). Catalysed by acyl-CoA oxidase: Ndas_3221; acyl-CoA dehydrogenase: Ndas_1118, Ndas_2921.
26. Crotonoyl-CoA <=> (S)-3-Hydroxybutanoyl-CoA. (S)-3-Hydroxybutanoyl-CoA <=> Crotonoyl-CoA + H2O (R03026, EC 4.2.1.17). Catalysed by enoyl-CoA hydratase: Ndas_0254.
27. (S)-3-Hydroxybutanoyl-CoA <=> Acetoacetyl-CoA. Reaction R01975. No gene is listed for this step.
28. Acetoacetyl-CoA <=> Acetyl-CoA. 2 Acetyl-CoA <=> CoA + Acetoacetyl-CoA (R00238, EC 2.3.1.16, 2.3.1.9). Catalysed by acetyl-CoA C-acetyltransferase: Ndas_0081, Ndas_0357, Ndas_4162; acetyl-CoA acyltransferase: Ndas_4162, Ndas_2836.

Fatty acid biosynthesis, initiation (module M00082, partly present)
1. Acetyl-CoA => Malonyl-CoA. ATP + Acetyl-CoA + HCO3- <=> ADP + Orthophosphate + Malonyl-CoA (R00742, EC 6.4.1.2). Catalysed by acetyl-CoA/propionyl-CoA/long-chain acyl-CoA carboxylase, biotin carboxylase, biotin carboxyl carrier protein: Ndas_3943.
2. Malonyl-CoA => Malonyl-[acyl-carrier protein]. Malonyl-CoA + Acyl-carrier protein <=> CoA + Malonyl-[acyl-carrier protein] (R01626, EC 2.3.1.39). Catalysed by [acyl-carrier-protein] S-malonyltransferase: Ndas_2949.
3. From the substrate of step 1: Acetyl-CoA => Acetyl-[acyl-carrier protein]. Reaction R01624. No gene is listed for this step.
4. Acetyl-[acyl-carrier protein] + Malonyl-[acyl-carrier protein] => Acetoacetyl-[acp]. Acetyl-[acyl-carrier protein] + Malonyl-[acyl-carrier protein] <=> Acetoacetyl-[acp] + CO2 + Acyl-carrier protein (R04355, EC 2.3.1.179). Catalysed by 3-oxoacyl-[acyl-carrier-protein] synthase II: Ndas_0791, Ndas_2952.
Alternative to steps 3-4: Acetyl-CoA + Malonyl-[acyl-carrier protein] => Acetoacetyl-[acp]. Acetyl-CoA + Malonyl-[acyl-carrier protein] <=> Acetoacetyl-[acp] + CoA + CO2 (R10707, EC 2.3.1.180). Catalysed by 3-oxoacyl-[acyl-carrier-protein] synthase III: Ndas_2950.

Further reactions
Acetoacetyl-[acp] => (3R)-3-Hydroxybutanoyl-[acyl-carrier protein]. (3R)-3-Hydroxybutanoyl-[acyl-carrier protein] + NADP+ <=> Acetoacetyl-[acp] + NADPH + H+ (R04533, EC 1.1.1.100). Catalysed by 3-oxoacyl-[acyl-carrier protein] reductase: Ndas_0044, Ndas_0518, Ndas_0548, Ndas_1180, Ndas_1303, Ndas_1920, Ndas_1994, Ndas_2215, Ndas_2635, Ndas_2778, Ndas_4599, Ndas_4659.
Butyryl-[acp] + Malonyl-[acyl-carrier protein] => 3-Oxohexanoyl-[acp]. Butyryl-[acp] + Malonyl-[acyl-carrier protein] <=> 3-Oxohexanoyl-[acp] + CO2 + Acyl-carrier protein (R04952, EC 2.3.1.179). Catalysed by 3-oxoacyl-[acyl-carrier-protein] synthase II: Ndas_0791, Ndas_2952.
3-Oxohexanoyl-[acp] => (3R)-3-Hydroxyhexanoyl-[acyl-carrier protein]. (3R)-3-Hydroxyhexanoyl-[acyl-carrier protein] + NADP+ <=> 3-Oxohexanoyl-[acp] + NADPH + H+ (R04953, EC 1.1.1.100). Catalysed by 3-oxoacyl-[acyl-carrier protein] reductase: Ndas_0044, Ndas_0518, Ndas_0548, Ndas_1180, Ndas_1303, Ndas_1920, Ndas_1994, Ndas_2215, Ndas_2635, Ndas_2778, Ndas_4599, Ndas_4659.
Hexanoyl-[acp] + Malonyl-[acyl-carrier protein] => 3-Oxooctanoyl-[acp]. Hexanoyl-[acp] + Malonyl-[acyl-carrier protein] <=> 3-Oxooctanoyl-[acp] + CO2 + Acyl-carrier protein (R04957, EC 2.3.1.179). Catalysed by 3-oxoacyl-[acyl-carrier-protein] synthase II: Ndas_0791, Ndas_2952.
3-Oxooctanoyl-[acp] => (3R)-3-Hydroxyoctanoyl-[acyl-carrier protein]. (3R)-3-Hydroxyoctanoyl-[acyl-carrier protein] + NADP+ <=> 3-Oxooctanoyl-[acp] + NADPH + H+ (R04536, EC 1.1.1.100). Catalysed by 3-oxoacyl-[acyl-carrier protein] reductase: Ndas_0044, Ndas_0518, Ndas_0548, Ndas_1180, Ndas_1303, Ndas_1920, Ndas_1994, Ndas_2215, Ndas_2635, Ndas_2778, Ndas_4599, Ndas_4659.
Octanoyl-[acp] + Malonyl-[acyl-carrier protein] => 3-Oxodecanoyl-[acp]. Octanoyl-[acp] + Malonyl-[acyl-carrier protein] <=> 3-Oxodecanoyl-[acp] + CO2 + Acyl-carrier protein (R04960, EC 2.3.1.179). Catalysed by 3-oxoacyl-[acyl-carrier-protein] synthase II: Ndas_0791, Ndas_2952.
3-Oxodecanoyl-[acp] => (3R)-3-Hydroxydecanoyl-[acyl-carrier protein]. (3R)-3-Hydroxydecanoyl-[acyl-carrier protein] + NADP+ <=> 3-Oxodecanoyl-[acp] + NADPH (R04534, EC 1.1.1.100). Catalysed by 3-oxoacyl-[acyl-carrier protein] reductase: Ndas_0044, Ndas_0518, Ndas_0548, Ndas_1180, Ndas_1303, Ndas_1920, Ndas_1994, Ndas_2215, Ndas_2635, Ndas_2778, Ndas_4599, Ndas_4659.
Decanoyl-[acp] + Malonyl-[acyl-carrier protein] => 3-Oxododecanoyl-[acp]. Decanoyl-[acp] + Malonyl-[acyl-carrier protein] <=> 3-Oxododecanoyl-[acp] + CO2 + Acyl-carrier protein (R04963, EC 2.3.1.179). Catalysed by 3-oxoacyl-[acyl-carrier-protein] synthase II: Ndas_0791, Ndas_2952.
3-Oxododecanoyl-[acp] => (3R)-3-Hydroxydodecanoyl-[acyl-carrier protein]. (3R)-3-Hydroxydodecanoyl-[acyl-carrier protein] + NADP+ <=> 3-Oxododecanoyl-[acp] + NADPH + H+ (R04964, EC 1.1.1.100). Catalysed by 3-oxoacyl-[acyl-carrier protein] reductase: Ndas_0044, Ndas_0518, Ndas_0548, Ndas_1180, Ndas_1303, Ndas_1920, Ndas_1994, Ndas_2215, Ndas_2635, Ndas_2778, Ndas_4599, Ndas_4659.
Dodecanoyl-[acyl-carrier protein] + Malonyl-[acyl-carrier protein] => 3-Oxotetradecanoyl-[acp]. Dodecanoyl-[acyl-carrier protein] + Malonyl-[acyl-carrier protein] <=> 3-Oxotetradecanoyl-[acp] + CO2 + Acyl-carrier protein (R04726, EC 2.3.1.179). Catalysed by 3-oxoacyl-[acyl-carrier-protein] synthase II: Ndas_0791, Ndas_2952.
3-Oxotetradecanoyl-[acp] => (3R)-3-Hydroxytetradecanoyl-[acyl-carrier protein]. (3R)-3-Hydroxytetradecanoyl-[acyl-carrier protein] + NADP+ <=> 3-Oxotetradecanoyl-[acp] + NADPH + H+ (R04566, EC 1.1.1.100). Catalysed by 3-oxoacyl-[acyl-carrier protein] reductase: Ndas_0044, Ndas_0518, Ndas_0548, Ndas_1180, Ndas_1303, Ndas_1920, Ndas_1994, Ndas_2215, Ndas_2635, Ndas_2778, Ndas_4599, Ndas_4659.
Tetradecanoyl-[acp] + Malonyl-[acyl-carrier protein] => 3-Oxohexadecanoyl-[acp]. Tetradecanoyl-[acp] + Malonyl-[acyl-carrier protein] <=> 3-Oxohexadecanoyl-[acp] + CO2 + Acyl-carrier protein (R04968, EC 2.3.1.179). Catalysed by 3-oxoacyl-[acyl-carrier-protein] synthase II: Ndas_0791, Ndas_2952.
3-Oxohexadecanoyl-[acp] => (3R)-3-Hydroxypalmitoyl-[acyl-carrier protein]. (3R)-3-Hydroxypalmitoyl-[acyl-carrier protein] + NADP+ <=> 3-Oxohexadecanoyl-[acp] + NADPH + H+ (R04543, EC 1.1.1.100). Catalysed by 3-oxoacyl-[acyl-carrier protein] reductase: Ndas_0044, Ndas_0518, Ndas_0548, Ndas_1180, Ndas_1303, Ndas_1920, Ndas_1994, Ndas_2215, Ndas_2635, Ndas_2778, Ndas_4599, Ndas_4659.
(6Z,9Z,12Z,15Z,18Z,21Z)-Tetracosahexaenoyl-CoA => (2E,6Z,9Z,12Z,15Z,18Z,21Z)-Tetracosaheptaenoyl-CoA. (6Z,9Z,12Z,15Z,18Z,21Z)-Tetracosahexaenoyl-CoA + Oxygen <=> (2E,6Z,9Z,12Z,15Z,18Z,21Z)-Tetracosaheptaenoyl-CoA + Hydrogen peroxide (R07934, EC 1.3.3.6). Catalysed by acyl-CoA oxidase: Ndas_3221.
(6Z,9Z,12Z,15Z,18Z)-Tetracosapentaenoyl-CoA => (2E,6Z,9Z,12Z,15Z,18Z)-Tetracosahexaenoyl-CoA. (6Z,9Z,12Z,15Z,18Z)-Tetracosapentaenoyl-CoA + Oxygen <=> (2E,6Z,9Z,12Z,15Z,18Z)-Tetracosahexaenoyl-CoA + Hydrogen peroxide (R07950, EC 1.3.3.6). Catalysed by acyl-CoA oxidase: Ndas_3221.
Hexadecanoic acid => Palmitoyl-CoA. ATP + Hexadecanoic acid + CoA <=> AMP + Palmitoyl-CoA + Diphosphate (R01280, EC 6.2.1.3). Catalysed by long-chain-fatty-acid---CoA ligase: Ndas_1959, Ndas_3131, Ndas_3196, Ndas_3333.
Hexadecanoyl-[acp] => 3-Oxostearoyl-[acp]. Hexadecanoyl-[acp] + Malonyl-[acyl-carrier protein] <=> 3-Oxostearoyl-[acp] + Acyl-carrier protein + CO2 (R07762, EC 2.3.1.179). Catalysed by 3-oxoacyl-[acyl-carrier-protein] synthase II: Ndas_0791, Ndas_2952.
3-Oxostearoyl-[acp] => (3R)-3-Hydroxyoctadecanoyl-[acyl-carrier protein]. 3-Oxostearoyl-[acp] + NADPH + H+ <=> (3R)-3-Hydroxyoctadecanoyl-[acyl-carrier protein] + NADP+ (R07763, EC 1.1.1.100). Catalysed by 3-oxoacyl-[acyl-carrier protein] reductase: Ndas_0044, Ndas_0518, Ndas_0548, Ndas_1180, Ndas_1303, Ndas_1920, Ndas_1994, Ndas_2215, Ndas_2635, Ndas_2778, Ndas_4599, Ndas_4659.
Links Stearoyl-CoA and Oleoyl-CoA. Stearoyl-CoA + 2 Ferrocytochrome b5 + Oxygen + 2 H+ <=> Oleoyl-CoA + 2 Ferricytochrome b5 + 2 H2O (R02222, EC 1.14.19.1). Catalysed by stearoyl-CoA desaturase (Delta-9 desaturase): Ndas_3991.

Modules complete in this genome
beta-Oxidation, acyl-CoA synthesis (M00086)
